Pyrimidine synthesis in Salmonella enterica subsp enterica serovar Heidelberg str 41566
Subsystem of AGORA2 Salmonella enterica subsp enterica serovar Heidelberg str 41566, a genome-scale metabolic model of Salmonella enterica subsp enterica serovar Heidelberg str 41566, version 2.01. It holds 23 reactions and 22 genes.

- 2 ATP + L-glutamine + H2O + Bicarbonate → 2 ADP + Carbamoyl phosphate + L-glutamate + 2 H+ + phosphate in the cytosol. Carbamoyl-Phosphate Synthase (Glutamine-Hydrolysing) (EC 6.3.5.5), encoded by 1124942.3.3341_1.peg or 1124942.3.3342_4.peg.
- L-aspartate + Carbamoyl phosphate → N-Carbamoyl-L-aspartate + H+ + phosphate in the cytosol. aspartate carbamoyltransferase (EC 2.1.3.2), encoded by 1124942.3.4215_5.peg.
- (S)-dihydroorotate + H2O ⇌ N-Carbamoyl-L-aspartate + H+ in the cytosol. Dihydroorotase (EC 3.5.2.3), encoded by 1124942.3.4765_6.peg.
- ATP + L-glutamine + H2O + UTP → ADP + CTP + L-glutamate + 2 H+ + phosphate in the cytosol. CTP Synthase (Glutamine) (EC 6.3.4.2), encoded by 1124942.3.148_19.peg.
- (S)-dihydroorotate + Ubiquinone-8 → Orotate + Ubiquinol-8 in the cytosol. dihydoorotic acid dehydrogenase (quinone8) (EC 1.3.5.2), encoded by 1124942.3.4658_12.peg.
- Orotate + 5-Phospho-alpha-D-ribose 1-diphosphate → Orotidine 5-phosphate + Diphosphate in the cytosol. Orotidine-5-phosphate pyrophosphate phosphoribosyltransferase (EC 2.4.2.10), encoded by 1124942.3.2040_13.peg.
- H+ + Orotidine 5-phosphate → CO2 + UMP in the cytosol. Orotidine-5-Phosphate Decarboxylase (EC 4.1.1.23), encoded by 1124942.3.3147_14.peg.
- (S)-dihydroorotate + Menaquinone 8 → Menaquinol 8 + Orotate in the cytosol. dihydroorotic acid (menaquinone-8) (EC 1.3.5.2), encoded by 1124942.3.4658_12.peg.
- ATP + Uridine → ADP + H+ + UMP in the cytosol. Uridine Kinase (ATP:Uridine) (EC 2.7.1.213, 2.7.1.48), encoded by SEEH1566_RS42070 or WP_000132082.1 or (SEEH1566_RS25980 or WP_000806780.1).
- Cytidine + dCTP → CMP + dCDP + H+ in the cytosol. cytidine kinase (dCTP:Cytidine) (EC 2.7.1.48), encoded by SEEH1566_RS42070 or (WP_000806780.1 or SEEH1566_RS25980).
- Cytidine + dUTP → CMP + dUDP + H+ in the cytosol. cytidine kinase (dUTP:Cytidine) (EC 2.7.1.48), encoded by SEEH1566_RS42070 or (SEEH1566_RS25980 or WP_000806780.1).
- Cytidine + dATP → CMP + dADP + H+ in the cytosol. cytidine kinase (dATP:Cytidine) (EC 2.7.1.48), encoded by SEEH1566_RS42070 or (WP_000806780.1 or SEEH1566_RS25980).
- Cytidine + dGTP → CMP + dGDP + H+ in the cytosol. cytidine kinase (dGTP:Cytidine) (EC 2.7.1.48), encoded by SEEH1566_RS42070 or (SEEH1566_RS25980 or WP_000806780.1).
- Cytidine + dTTP → CMP + dTDP + H+ in the cytosol. cytidine kinase (dTTP:Cytidine) (EC 2.7.1.48), encoded by SEEH1566_RS42070 or (WP_000806780.1 or SEEH1566_RS25980).
- GTP + Uridine → GDP + H+ + UMP in the cytosol. uridine kinase (GTP:Uridine) (EC 2.7.1.48), encoded by SEEH1566_RS42070 or WP_000132082.1 or (WP_000806780.1 or SEEH1566_RS25980).
- ITP(3-) + Uridine → H+ + IDP(3-) + UMP in the cytosol. uridine kinase (ITP:Uridine) (EC 2.7.1.48), encoded by SEEH1566_RS42070 or WP_000132082.1 or (SEEH1566_RS25980 or WP_000806780.1).
- Uridine + UTP → H+ + UDP + UMP in the cytosol. uridine kinase (UTP:Uridine) (EC 2.7.1.48), encoded by SEEH1566_RS42070 or (SEEH1566_RS25980 or WP_000806780.1).
- dCTP + Uridine → dCDP + H+ + UMP in the cytosol. uridine kinase (dCTP:Uridine) (EC 2.7.1.48), encoded by SEEH1566_RS42070 or (WP_000806780.1 or SEEH1566_RS25980).
- dUTP + Uridine → dUDP + H+ + UMP in the cytosol. uridine kinase (dUTP:Uridine) (EC 2.7.1.48), encoded by SEEH1566_RS42070 or (SEEH1566_RS25980 or WP_000806780.1).
- dATP + Uridine → dADP + H+ + UMP in the cytosol. uridine kinase (dATP:Uridine) (EC 2.7.1.48), encoded by SEEH1566_RS42070 or (SEEH1566_RS25980 or WP_000806780.1).
- dGTP + Uridine → dGDP + H+ + UMP in the cytosol. uridine kinase (dGTP:Uridine) (EC 2.7.1.48), encoded by SEEH1566_RS42070 or (WP_000806780.1 or SEEH1566_RS25980).
- dTTP + Uridine → dTDP + H+ + UMP in the cytosol. uridine kinase (dTTP:Uridine) (EC 2.7.1.48), encoded by SEEH1566_RS42070 or (SEEH1566_RS25980 or WP_000806780.1).
- alpha-D-Ribose 5-phosphate + uracil ⇌ H2O + Pseudouridine 5-phosphate in the cytosol. yUMP synthetase (EC 4.2.1.70), encoded by (SEEH1566_RS31405 and SEEH1566_RS48010) or ((WP_000846319.1 or SEEH1566_RS37140) and SEEH1566_RS42555 and (WP_000079130.1 or SEEH1566_RS41575) and SEEH1566_RS40470 and SEEH1566_RS39785 and SEEH1566_RS36885).